One subsystem of Path2Models BMID000000141599, a genome-scale metabolic model of Ailuropoda melanoleuca: 20 reactions and 39 genes.
The model assigns no subsystems; reactions are grouped by the KEGG pathway of their KEGG reaction, so a group may be only a fragment of its pathway. Arrows are two-way because the pipeline did not curate directions.

reaction | equation | compartment | EC | gene rule | PMID
D-fructose-1,6-bisphosphate D-glyceraldehyde-3-phosphate-lyase (glycerone-phosphate-forming) | D-fructofuranose 1,6-bisphosphate(4-) ⇌ D-glyceraldehyde 3-phosphate + glycerone phosphate | intracellular | 4.1.2.13 | ALDOC or ALDOB or ALDOA | -
ATP:glycerone phosphotransferase | H(+) + ADP + glycerone phosphate ⇌ ATP + glycerone | intracellular | 2.7.1.29 | TKFC | -
ATP:D-fructose-6-phosphate 1-phosphotransferase | H(+) + D-fructofuranose 1,6-bisphosphate(4-) + ADP ⇌ ATP + beta-D-fructofuranose 6-phosphate(2-) | intracellular | 2.7.1.11 | PFKP or PFKM or PFKL or FBP2 or FBP1 | -
D-Fructose-1,6-bisphosphate 1-phosphohydrolase | H2O + D-fructofuranose 1,6-bisphosphate(4-) ⇌ beta-D-fructofuranose 6-phosphate(2-) + phosphate | intracellular | 3.1.3.11 | FBP2 or FBP1 or PFKP or PFKM or PFKL | -
Acetate:CoA ligase (AMP-forming) | diphosphate(3-) + AMP + acetyl-CoA(4-) ⇌ CoA + acetate + ATP | intracellular | 6.2.1.1 | ACSS1 or ACSS2 | -
(S)-malate:NAD+ oxidoreductase | H(+) + NADH(2-) + oxaloacetate ⇌ NAD(+) + (S)-malate | intracellular | 1.1.1.299, 1.1.1.37, 1.1.1.38 | MDH2 or MDH1 | -
3-Phospho-D-glycerate:NAD+ 2-oxidoreductase | H(+) + NADH(2-) + 3-phospho-hydroxypyruvate ⇌ 3-phospho-D-glycerate + NAD(+) | intracellular | 1.1.1.95 | PHGDH | -
2-Phospho-D-glycerate 2,3-phosphomutase | 3-phospho-D-glycerate ⇌ 2-phospho-D-glycerate | intracellular | 5.4.2.1, 5.4.2.4 | PGAM2 or BPGM or PGAM1 | -
2-phospho-D-glycerate hydro-lyase (phosphoenolpyruvate-forming) | H2O + phosphoenolpyruvate ⇌ 2-phospho-D-glycerate | intracellular | 4.2.1.11 | ENO3 or ENO2 or ENO1 | -
D-Glycerate:NAD+ 2-oxidoreductase | H(+) + NADH(2-) + 3-hydroxypyruvate ⇌ D-glycerate + NAD(+) | intracellular | 1.1.1.26, 1.1.1.29, 1.1.1.79, 1.1.1.81 | GRHPR | -
methanol:NAD+ oxidoreductase | H(+) + NADH(2-) + formaldehyde ⇌ methanol + NAD(+) | intracellular | 1.1.1.244 | PRDX6 or CAT | -
Methanol:oxygen oxidereductase | hydrogen peroxide + formaldehyde ⇌ methanol + dioxygen | intracellular | 1.1.3.13 | PRDX6 or CAT | -
methanol:ferricytochrome-c oxidoreductase | 2 H(+) + 2 ferrocytochrome c + formaldehyde ⇌ methanol + 2 ferricytochrome c | intracellular | 1.1.2.7 | PRDX6 or CAT | -
3-Phosphoserine:2-oxoglutarate aminotransferase | 2-oxoglutarate + O-phospho-L-serine ⇌ 3-phospho-hydroxypyruvate + L-glutamate | intracellular | 2.6.1.52 | LOC100479140 | -
O-phospho-L-serine phosphohydrolase | H2O + O-phospho-L-serine ⇌ L-serine + phosphate | intracellular | 3.1.3.2, 3.1.3.26, 3.1.3.3, 3.1.3.8 | PSPH | -
L-Serine:glyoxylate aminotransferase | L-serine + glyoxylate ⇌ glycine + 3-hydroxypyruvate | intracellular | 2.6.1.45 | AGXT | -
5,10-Methylenetetrahydrofolate:glycine hydroxymethyltransferase | (6R)-5,10-methylenetetrahydrofolate + H2O + glycine ⇌ L-serine + (6S)-5,6,7,8-tetrahydrofolate | intracellular | 2.1.2.1 | SHMT1 or SHMT2 or AMT | -
phosphate:oxaloacetate carboxy-lyase (adding phosphate;phosphoenolpyruvate-forming) | H(+) + oxaloacetate + phosphate ⇌ CO(2) + H2O + phosphoenolpyruvate | intracellular | 4.1.1.31 | PCK2 or PCK1 | -
pyruvate:ferredoxin 2-oxidoreductase (CoA-acetylating) | H(+) + CO(2) + reduced ferredoxin + acetyl-CoA(4-) ⇌ CoA + oxidized ferredoxin + pyruvate | intracellular | 1.2.7.-, 1.2.7.1 | PDHA2 or PDHA1 or DLD or PDHX or DLAT or PDHB | -
ATP:pyruvate,water phosphotransferase | H2O + pyruvate + ATP ⇌ 2 H(+) + AMP + phosphoenolpyruvate + phosphate | intracellular | 2.7.9.2 | 100472106 or PKLR | -

Subsystem: Methane metabolism